iJN678_acetate_mutant (SBGlab/PROMICON): genome-scale metabolic model of an organism or community that the file does not name
File iJN678_acetate_mutant.xml in the GitHub repository SBGlab/PROMICON.

The model has 863 reactions, 795 metabolites and 722 genes. Metabolites by compartment: cytosol 680, periplasm 56, extracellular space 49, thylakoid lumen 10.
The model file names no subsystems; reactions are grouped by the subsystem or pathway that their identifiers have in BiGG, VMH, KEGG or MetaCyc, so a group may be only a fragment of its pathway.

Subsystems (reactions, genes):
- Cofactor and Prosthetic Group Biosynthesis: 74, 74
- Cell Envelope Biosynthesis: 71, 35
- Exchange and demand reactions: 49, 0
- Transport, Outer Membrane Porin: 45, 10
- Nucleotide Salvage Pathway: 40, 28
- Arginine and proline metabolism: 31, 25
- Fatty acid biosynthesis: 30, 9
- Transport, Inner Membrane: 28, 40
- Glycerophospholipid metabolism: 25, 7
- Glycolysis / Gluconeogenesis: 24, 33
- Galactolipids metabolism: 23, 2
- Alternate Carbon Metabolism: 22, 20
- Purine and Pyrimidine Biosynthesis: 20, 20
- Porphyrin and chlorophyll metabolism: 20, 19
- tRNA charging: 19, 22
- Tyrosine, Tryptophan, and Phenylalanine Metabolism: 19, 21
- Oxidative Phosphorylation: 18, 72
- Valine, leucine, and isoleucine metabolism: 17, 13
- Transport: 16, 41
- Inorganic Ion Transport and Metabolism: 15, 48
- Carotenoid biosynthesis: 13, 7
- Photosynthesis: 12, 87
- Threonine and Lysine Metabolism: 12, 12
- Folate Metabolism: 12, 11
- Pentose phosphate pathway: 12, 13
- Histidine metabolism: 11, 13
- Sulfolipid Biosynthesis: 10, 2
- Ubiquinone and other pterpenoids biosynthesis: 7, 5
- Citric Acid Cycle: 6, 7
- Membrane Lipid Metabolism: 6, 9
- Nitrogen metabolism: 6, 6
- Cysteine Metabolism: 6, 7
- Methionine Metabolism: 6, 3
- Glutamate metabolism: 6, 10
- Pyruvate metabolism: 5, 5
- Glyoxylate and dicarboxylate metabolism: 5, 8
- Glycine and Serine Metabolism: 5, 5
- Lipopolysaccharide Biosynthesis / Recycling: 5, 5
- Alanine and Aspartate Metabolism: 4, 5
- Vitamins and Cofactor Biosynthesis: 4, 2
- Intracellular source/sink: 4, 0
- Intracellular demand: 4, 0
- Riboflavin metabolism: 3, 3
- Amino Acid Metabolism: 3, 3
- Terpenoid backbone biosynthesis: 3, 2
- Glyoxylate Metabolism: 3, 6
- Fructose and mannose metabolism: 3, 5
- Methylglyoxal Metabolism: 3, 4
- Starch and sucrose metabolism: 3, 3
- Anaplerotic Reactions: 3, 3
- Peptidoglycan biosynthesis: 3, 4
- Biomass and maintenance functions: 3, 0
- Tyrosine metabolism: 2, 2
- Heme Degradation: 2, 3
- cyanophycin metabolism: 2, 2
- PHB byosynthesis: 2, 3
- Pyrimidine metabolism: 2, 3
- Purine metabolism: 2, 2
- Thiamine metabolism: 2, 3
- Glutathione metabolism: 2, 3
- Central Metabolism: 2, 3
- NAD Metabolism: 2, 2
- Nucleotides: 2, 2
- Cofactor biosynthesis: Vitamin B12: 2, 4
- Gluconeogenesis: 2, 2
- Polyprenyl Metabolism: 2, 1
- Transport: Thylakoid Membrane: 2, 1
- Transport, Outer Membrane: 2, 0
- Glycogen and sucrose metabolism: 2, 2
- Steroid biosynthesis: 2, 1
- beta-Alanine metabolism: 1, 1
- Tryptophan metabolism: 1, 1
- ROS Detoxification: 1, 1
- Cofactor and Prosthetic Group Biosynthesis, Porphyrin and Chlorophyll Metabolism: 1, 2
- Nucleotide Metabolism: 1, 1
- IMP Biosynthesis: 1, 2
- Folate biosynthesis: 1, 1
- Glycerolipid metabolism: 1, 1
- Cholesterol metabolism: 1, 1
- Hydrogen production: 1, 5
- Butanoate metabolism: 1, 2
- Inositol phosphate metabolism: 1, 2
- TCA cycle: 1, 1
- Aminosugar metabolism: 1, 1
- Tetrahydrobiopterin: 1, 1
- Carbon fixation: 1, 2
- Sulfur Cysteine and methionine metabolism: 1, 1
- Terpenoid Biosynthesis: 1, 1
- UREA CYCLE: 1, 7
- Phylloquinone biosynthesis: 1, 1
- Transport, ABC system: 1, 5
- Calvin cycle/Pentose phosphate pathway: 1, 1
- Photorespiration/Glyoxylate Degredation: 1, 1
- Amino acid metabolism: Cysteine and Methionine metabolism: 1, 1
- Sterol Metabolism: 1, 1
- Phenylalanine metabolism: 1, 1
- Urea cycle/amino group metabolism: 1, 1
- Reactions with no subsystem: 1, 2
- Vitamin B6 metabolism: 1, 1
- Pyridoxine Metabolism: 1, 1

Biomass reaction Autotrophic Biomass Ecuation: 48.7499 H2O [cytosol] + 53.4862 ATP [cytosol] + 0.000335 Nicotinamide adenine dinucleotide phosphate - reduced [cytosol] + 0.00011167 Nicotinamide adenine dinucleotide phosphate [cytosol] + 0.23149 L-Aspartate [cytosol] + 4.4667e-05 Nicotinamide adenine dinucleotide - reduced [cytosol] + 0.0017867 Nicotinamide adenine dinucleotide [cytosol] + 0.03327 Putrescine [cytosol] + 0.13259 GTP [cytosol] + 0.000279 Acetyl-CoA [cytosol] + 0.0034222 Beta-Carotene [cytosol] + 3.1267e-05 Malonyl CoA [cytosol] + 0.0029056 Zeaxanthin [cytosol] + 0.0025182 Echinenone [cytosol] + 0.27871 L-Glutamate [cytosol] + 0.000223 S-Adenosyl-L-methionine [cytosol] + 0.0001675 Coenzyme A [cytosol] + 0.090279 L-Methionine [cytosol] + 0.000223 10-Formyltetrahydrofolate [cytosol] + 0.00022333 Riboflavin [cytosol] + 0.00022333 5,6,7,8-Tetrahydrofolate [cytosol] + 0.01136 Ammonium [cytosol] + 0.39075 L-Alanine [cytosol] + 0.25602 L-Glutamine [cytosol] + 0.021191 Chlorophyll a [cytosol] + 0.000223 Adenosylcobalamin [cytosol] + 0.0030293 Co2+ [cytosol] + 0.0015338 Digalactosyl-diacylglycerol(n-C16 1) [cytosol] + 7.8137e-05 1,2-Diacyl-3-beta-D-galactosyl-sn-glycerol (n-C18 0) [cytosol] + 0.0003552 Digalactosyl-diacylglycerol(n-C18 0) [cytosol] + 0.00072349 1,2-Diacyl-3-beta-D-galactosyl-sn-glycerol (n-C18 1) [cytosol] + 0.00046418 Digalactosyl-diacylglycerol(n-C18 1) [cytosol] + 0.00072349 1,2-Diacyl-3-beta-D-galactosyl-sn-glycerol (n-C18 1) [cytosol] + 0.13735 UTP [cytosol] + 0.00046418 Digalactosyl-diacylglycerol(n-C18 1) [cytosol] + 0.1241 CTP [cytosol] + 0.0096572 1,2-Diacyl-3-beta-D-galactosyl-sn-glycerol (n-C18 2) [cytosol] + 0.0053017 Digalactosyl-diacylglycerol(n-C18 2) [cytosol] + 0.014397 1,2-Diacyl-3-beta-D-galactosyl-sn-glycerol (n-C18 3) [cytosol] + 0.011532 Digalactosyl-diacylglycerol(n-C18 3) [cytosol] + 7.2349e-05 1,2-Diacyl-3-beta-D-galactosyl-sn-glycerol (n-C18 3) [cytosol] + 0.00015136 Digalactosyl-diacylglycerol(n-C18 3) [cytosol] + 0.00043409 1,2-Diacyl-3-beta-D-galactosyl-sn-glycerol (n-C18 4) [cytosol] + 0.000223 Chorismate [cytosol] + 0.00062563 Digalactosyl-diacylglycerol(n-C18 4) [cytosol] + 0.045834 L-Cysteine [cytosol] + 0.23195 L-Arginine [cytosol] + 0.1926 L-Lysine [cytosol] + 0.18658 L-Asparagine [cytosol] + 0.33982 Glycine [cytosol] + 0.0002233 5,10-Methylenetetrahydrofolate [cytosol] + 0.21031 Glycogen [cytosol] + 0.024022 DCTP [cytosol] + 0.030329 1,2-Diacyl-3-beta-D-galactosyl-sn-glycerol (n-C16) [cytosol] + 0.020767 Digalactosyl-diacylglycerol(n-C16) [cytosol] + 0.0017653 1,2-Diacyl-3-beta-D-galactosyl-sn-glycerol (n-C16 1) [cytosol] + 0.000223 Reduced glutathione [cytosol] + 0.0075733 Magnesium [cytosol] + 0.006816 Fe2+ [cytosol] + 0.00022333 Protoheme [cytosol] + 0.000223 Heme O [cytosol] + 0.0002233 Flavin adenine dinucleotide oxidized [cytosol] + 0.000223 Heme A C49H55FeN4O6 [cytosol] + 0.085649 L-Histidine [cytosol] + 0.024092 DGTP [cytosol] + 0.026402 DTTP [cytosol] + 0.026311 DATP [cytosol] + 0.0016142 Gamma-Carotene [cytosol] + 0.28889 L-Isoleucine [cytosol] + 0.23611 L-Proline [cytosol] + 0.26713 L-Serine [cytosol] + 0.52501 L-Leucine [cytosol] + 0.025228 Peptidoglycan subunit of Synechocystis sp. PCC8603 [periplasm] + 0.025228 Lipid A Disaccharide [cytosol] + 5.353e-05 Undecaprenyl diphosphate [cytosol] + 0.0079965 Phosphatidylglycerol (dihexadecanoyl, n-C16:0) [cytosol] + 0.000223 5-Methyltetrahydrofolate [cytosol] + 0.00013632 Phosphatidylglycerol (dihexadec-9-enoyl, n-C16:1) [cytosol] + 0.00027416 Phosphatidylglycerol (dioctadecanoyl, n-C18:0) [cytosol] + 0.00051025 Phosphatidylglycerol (dioctadec-11-enoyl, n-C18:1) [cytosol] + 0.00051025 Phosphatidylglycerol (dioctadec-9-enoyl, n-C18 1) [cytosol] + 0.0051823 Phosphatidylglycerol (dioctadec-9-12-dienoyl, n-C18 2) [cytosol] + 1e-06 Phosphatidylglycerol (dioctadec-6-9-12-trienoyl, n-C18 3) [cytosol] + 0.0012947 Phosphatidylglycerol (dioctadec-9-12-15-trienoyl, n-C18 3) [cytosol] + 0.003787 Sulfate [cytosol] + 1e-06 Phosphatidylglycerol (dioctadec-6-9-12-15-tetraenoyl, n-C18 4) [cytosol] + 0.18473 L-Phenylalanine [cytosol] + 0.31019 L-Valine [cytosol] + 0.0067443 Spermidine [cytosol] + 0.0016444 Phylloquinone [cytosol] + 0.023887 Sulfoquinovosyldiacylglycerol (n-C16 0) [cytosol] + 0.0027596 Sulfoquinovosyldiacylglycerol (n-C16 1) [cytosol] + 0.00025246 Sulfoquinovosyldiacylglycerol (n-C18 3) [cytosol] + 0.00052434 Sulfoquinovosyldiacylglycerol (n-C18 0) [cytosol] + 0.0030684 Sulfoquinovosyldiacylglycerol (n-C18 1) [cytosol] + 0.0030684 Sulfoquinovosyldiacylglycerol (n-C18 1) [cytosol] + 0.0081564 Sulfoquinovosyldiacylglycerol (n-C18 2) [cytosol] + 0.00034956 Sulfoquinovosyldiacylglycerol (n-C18 3) [cytosol] + 1e-06 Sulfoquinovosyldiacylglycerol (n-C18 4) [cytosol] + 0.003787 Sodium [cytosol] + 9.8267e-05 Succinyl-CoA [cytosol] + 0.25278 L-Threonine [cytosol] + 0.13426 L-Tyrosine [cytosol] + 1.4478e-05 Gamma-Tocopherol [cytosol] + 0.00026324 Alpha-Tocopherol [cytosol] + 0.00022376 Delta-Tocopherol [cytosol] + 1.4478e-05 Beta-Tocopherol [cytosol] + 0.1692 Potassium [cytosol] + 0.071297 L-Tryptophan [cytosol] + 0.0030293 Molybdate [cytosol] + 0.006816 Iron (Fe3+) [cytosol] + 0.003029 Manganese [cytosol] + 0.003008 Copper [cytosol] + 0.003008 Zinc [cytosol] + 0.004512 Calcium [cytosol] => 53.35 ADP [cytosol] + 53.35 H+ [cytosol] + 0.63107 Diphosphate [cytosol] + 53.3462 Phosphate [cytosol]

Biomass reaction Mixotrophic Biomass Ecuation: 33.7899 H2O [cytosol] + 38.5262 ATP [cytosol] + 0.000335 Nicotinamide adenine dinucleotide phosphate - reduced [cytosol] + 0.00011167 Nicotinamide adenine dinucleotide phosphate [cytosol] + 0.23149 L-Aspartate [cytosol] + 4.4667e-05 Nicotinamide adenine dinucleotide - reduced [cytosol] + 0.0017867 Nicotinamide adenine dinucleotide [cytosol] + 0.03327 Putrescine [cytosol] + 0.13259 GTP [cytosol] + 0.000279 Acetyl-CoA [cytosol] + 0.0034222 Beta-Carotene [cytosol] + 3.1267e-05 Malonyl CoA [cytosol] + 0.0029056 Zeaxanthin [cytosol] + 0.0025182 Echinenone [cytosol] + 0.27871 L-Glutamate [cytosol] + 0.000223 S-Adenosyl-L-methionine [cytosol] + 0.0001675 Coenzyme A [cytosol] + 0.090279 L-Methionine [cytosol] + 0.000223 10-Formyltetrahydrofolate [cytosol] + 0.00022333 Riboflavin [cytosol] + 0.00022333 5,6,7,8-Tetrahydrofolate [cytosol] + 0.01136 Ammonium [cytosol] + 0.39075 L-Alanine [cytosol] + 0.25602 L-Glutamine [cytosol] + 0.021191 Chlorophyll a [cytosol] + 0.000223 Adenosylcobalamin [cytosol] + 0.0030293 Co2+ [cytosol] + 0.0015338 Digalactosyl-diacylglycerol(n-C16 1) [cytosol] + 7.8137e-05 1,2-Diacyl-3-beta-D-galactosyl-sn-glycerol (n-C18 0) [cytosol] + 0.0003552 Digalactosyl-diacylglycerol(n-C18 0) [cytosol] + 0.00072349 1,2-Diacyl-3-beta-D-galactosyl-sn-glycerol (n-C18 1) [cytosol] + 0.00046418 Digalactosyl-diacylglycerol(n-C18 1) [cytosol] + 0.00072349 1,2-Diacyl-3-beta-D-galactosyl-sn-glycerol (n-C18 1) [cytosol] + 0.13735 UTP [cytosol] + 0.00046418 Digalactosyl-diacylglycerol(n-C18 1) [cytosol] + 0.1241 CTP [cytosol] + 0.0096572 1,2-Diacyl-3-beta-D-galactosyl-sn-glycerol (n-C18 2) [cytosol] + 0.0053017 Digalactosyl-diacylglycerol(n-C18 2) [cytosol] + 0.014397 1,2-Diacyl-3-beta-D-galactosyl-sn-glycerol (n-C18 3) [cytosol] + 0.011532 Digalactosyl-diacylglycerol(n-C18 3) [cytosol] + 7.2349e-05 1,2-Diacyl-3-beta-D-galactosyl-sn-glycerol (n-C18 3) [cytosol] + 0.00015136 Digalactosyl-diacylglycerol(n-C18 3) [cytosol] + 0.00043409 1,2-Diacyl-3-beta-D-galactosyl-sn-glycerol (n-C18 4) [cytosol] + 0.000223 Chorismate [cytosol] + 0.00062563 Digalactosyl-diacylglycerol(n-C18 4) [cytosol] + 0.045834 L-Cysteine [cytosol] + 0.23195 L-Arginine [cytosol] + 0.1926 L-Lysine [cytosol] + 0.18658 L-Asparagine [cytosol] + 0.33982 Glycine [cytosol] + 0.0002233 5,10-Methylenetetrahydrofolate [cytosol] + 0.024022 DCTP [cytosol] + 0.030329 1,2-Diacyl-3-beta-D-galactosyl-sn-glycerol (n-C16) [cytosol] + 0.020767 Digalactosyl-diacylglycerol(n-C16) [cytosol] + 0.0017653 1,2-Diacyl-3-beta-D-galactosyl-sn-glycerol (n-C16 1) [cytosol] + 0.000223 Reduced glutathione [cytosol] + 0.0075733 Magnesium [cytosol] + 0.006816 Fe2+ [cytosol] + 0.00022333 Protoheme [cytosol] + 0.000223 Heme O [cytosol] + 0.0002233 Flavin adenine dinucleotide oxidized [cytosol] + 0.000223 Heme A C49H55FeN4O6 [cytosol] + 0.085649 L-Histidine [cytosol] + 0.024092 DGTP [cytosol] + 0.026402 DTTP [cytosol] + 0.026311 DATP [cytosol] + 0.0016142 Gamma-Carotene [cytosol] + 0.28889 L-Isoleucine [cytosol] + 0.23611 L-Proline [cytosol] + 0.26713 L-Serine [cytosol] + 0.52501 L-Leucine [cytosol] + 0.025228 Peptidoglycan subunit of Synechocystis sp. PCC8603 [periplasm] + 0.025228 Lipid A Disaccharide [cytosol] + 5.353e-05 Undecaprenyl diphosphate [cytosol] + 0.0079965 Phosphatidylglycerol (dihexadecanoyl, n-C16:0) [cytosol] + 0.000223 5-Methyltetrahydrofolate [cytosol] + 0.00013632 Phosphatidylglycerol (dihexadec-9-enoyl, n-C16:1) [cytosol] + 0.00027416 Phosphatidylglycerol (dioctadecanoyl, n-C18:0) [cytosol] + 0.00051025 Phosphatidylglycerol (dioctadec-11-enoyl, n-C18:1) [cytosol] + 0.00051025 Phosphatidylglycerol (dioctadec-9-enoyl, n-C18 1) [cytosol] + 0.0051823 Phosphatidylglycerol (dioctadec-9-12-dienoyl, n-C18 2) [cytosol] + 1e-06 Phosphatidylglycerol (dioctadec-6-9-12-trienoyl, n-C18 3) [cytosol] + 0.0012947 Phosphatidylglycerol (dioctadec-9-12-15-trienoyl, n-C18 3) [cytosol] + 0.003787 Sulfate [cytosol] + 1e-06 Phosphatidylglycerol (dioctadec-6-9-12-15-tetraenoyl, n-C18 4) [cytosol] + 0.18473 L-Phenylalanine [cytosol] + 0.31019 L-Valine [cytosol] + 0.0067443 Spermidine [cytosol] + 0.0016444 Phylloquinone [cytosol] + 0.023887 Sulfoquinovosyldiacylglycerol (n-C16 0) [cytosol] + 0.0027596 Sulfoquinovosyldiacylglycerol (n-C16 1) [cytosol] + 0.00025246 Sulfoquinovosyldiacylglycerol (n-C18 3) [cytosol] + 0.00052434 Sulfoquinovosyldiacylglycerol (n-C18 0) [cytosol] + 0.0030684 Sulfoquinovosyldiacylglycerol (n-C18 1) [cytosol] + 0.0030684 Sulfoquinovosyldiacylglycerol (n-C18 1) [cytosol] + 0.0081564 Sulfoquinovosyldiacylglycerol (n-C18 2) [cytosol] + 0.00034956 Sulfoquinovosyldiacylglycerol (n-C18 3) [cytosol] + 1e-06 Sulfoquinovosyldiacylglycerol (n-C18 4) [cytosol] + 0.003787 Sodium [cytosol] + 9.8267e-05 Succinyl-CoA [cytosol] + 0.25278 L-Threonine [cytosol] + 0.13426 L-Tyrosine [cytosol] + 1.4478e-05 Gamma-Tocopherol [cytosol] + 0.00026324 Alpha-Tocopherol [cytosol] + 0.00022376 Delta-Tocopherol [cytosol] + 1.4478e-05 Beta-Tocopherol [cytosol] + 0.1692 Potassium [cytosol] + 0.071297 L-Tryptophan [cytosol] + 0.0030293 Molybdate [cytosol] + 0.006816 Iron (Fe3+) [cytosol] + 0.003029 Manganese [cytosol] + 0.003008 Copper [cytosol] + 0.003008 Zinc [cytosol] + 0.004512 Calcium [cytosol] => 38.39 ADP [cytosol] + 38.39 H+ [cytosol] + 0.63107 Diphosphate [cytosol] + 38.3862 Phosphate [cytosol]